699186.6 (emmamglass/PATHGENN): Exchange and demand reactions
Organism: Enterococcus faecalis R712
49 reactions.

Boundary reactions, extracellular, both ways: Deoxycytidine; L-Valine; L-Tryptophan; Cl-; 5-Hydroxyisourate; Ca2+; L-Histidine; Thiamin; Citrulline; Fe2+; Nicotinamide; Sulfate; Mg; Pyridoxol; BIOT; Co2+; Deoxyadenosine; PAN; Mn2+; Phosphate; L-Leucine; L-Tyrosine; Thyminose; L-Proline; Folate; L-Methionine; Riboflavin; K+; L-Phenylalanine; Tetrathionate; Na+; L-Cysteine; L-Glutamate; H+; Sulfite; methymenaquinol 7; H2O; L-Alanine; L-Arginine; L-Asparagine; L-Aspartate; L-Glutamine; Glycine; L-Isoleucine; L-Lysine; L-Serine; L-Threonine; D-Glucose.
Boundary reactions, cytosol, leaves the system: Biomass.